Methane metabolism in Paucilactobacillus vaccinostercus DSM 20634
Subsystem of Lactobacillus vaccinostercus DSM 20634 (Tjmoutinho/Lactobacillus), a genome-scale metabolic model of Paucilactobacillus vaccinostercus DSM 20634. It holds 3 reactions and 6 genes.
The model file names no subsystems; reactions are grouped by the subsystem or pathway that their identifiers have in BiGG, VMH, KEGG or MetaCyc, so a group may be only a fragment of its pathway.

reaction | equation | compartment | EC | gene rule | PMID
rxn03644_c: D-arabino-hex-3-ulose-6-phosphate isomerase | D-arabino-6-Phospho-hex-3-ulose <-> D-fructose-6-phosphate | cytosol | 5.3.1.27 | 1423813_._3_._peg_._1355 or (1423813_._3_._peg_._1317 or 1423813_._3_._peg_._1651) | -
rxn00545_c: ATP:D-fructose-6-phosphate 1-phosphotransferase | ATP + D-fructose-6-phosphate <-> ADP + H+ + D-fructose-1,6-bisphosphate | cytosol | 2.7.1.11 | 1423813_._3_._peg_._1589 or 1423813_._3_._peg_._943 | -
rxn00549_c: D-Fructose-1,6-bisphosphate 1-phosphohydrolase | H2O + D-fructose-1,6-bisphosphate -> Phosphate + D-fructose-6-phosphate | cytosol | 3.1.3.11 | 1423813_._3_._peg_._1136 | -